One subsystem of AGORA2 Bordetella hinzii OH87 BAL007II, a genome-scale metabolic model of Bordetella hinzii OH87 BAL007II, version 2.01: 11 reactions and 7 genes.

- D-Erythrose 4-phosphate + H2O + NAD+ <=> 4-Phospho-D-erythronate + 2 H+ + NADH in the cytosol. Erythrose 4-phosphate dehydrogenase (EC 1.2.1.72), encoded by g.240068.CDS.1564.
- L-glutamate + 2-Oxo-3-hydroxy-4-phosphobutanoate <=> 2-Oxoglutarate + O-Phospho-4-hydroxy-L-threonine in the cytosol. O-Phospho-4-hydroxy-L-threonine:2-oxoglutarate aminotransferase (EC 2.6.1.52), encoded by g.240068.CDS.4005.
- H2O + O-Phospho-4-hydroxy-L-threonine => 4-Hydroxy-L-threonine + phosphate in the cytosol. 4-Hydroxy-L-threonine synthase (EC 4.2.3.1), encoded by g.240068.CDS.4352.
- NAD+ + O-Phospho-4-hydroxy-L-threonine <=> 2-Amino-3-oxo-4-phosphonooxybutyrate + H+ + NADH in the cytosol. NAD-dependent threonine 4-phosphate dehydrogenase (EC 1.1.1.262), encoded by g.240068.CDS.4214 or g.240068.CDS.4214.
- 2-Amino-3-oxo-4-phosphonooxybutyrate + H+ => 3-Amino-2-oxopropyl phosphate + CO2 in the cytosol. 4-hydroxythreonine-4-phosphate dehydrogenase (EC 1.1.1.262), encoded by g.240068.CDS.4214.
- 3-Amino-2-oxopropyl phosphate + 1-deoxy-D-xylulose 5-phosphate => 2 H2O + H+ + Pyridoxine 5-phosphate + phosphate in the cytosol. pyridoxine 5-phosphate synthase (EC 2.6.99.2), encoded by g.240068.CDS.2716.
- O2 + Pyridoxine 5-phosphate => Hydrogen peroxide + Pyridoxal 5-phosphate in the cytosol. Pyridoxine 5-Phosphate Oxidase (EC 1.4.3.5), encoded by g.240068.CDS.3842.
- ATP + Pyridoxamine => ADP + H+ + Pyridoxamine 5-phosphate in the cytosol. Pyridoxamine Kinase (EC 2.7.1.35), encoded by g.240068.CDS.1178.
- H2O + O2 + Pyridoxamine 5-phosphate => Hydrogen peroxide + Ammonium + Pyridoxal 5-phosphate in the cytosol. Pyridoxamine 5-Phosphate Oxidase (EC 1.4.3.5), encoded by g.240068.CDS.3842.
- ATP + Pyridoxal => ADP + H+ + Pyridoxal 5-phosphate in the cytosol. Pyridoxal Kinase (EC 2.7.1.35), encoded by g.240068.CDS.1178.
- ATP + Pyridoxine => ADP + H+ + Pyridoxine 5-phosphate in the cytosol. Pyridoxine Kinase (EC 2.7.1.35), encoded by g.240068.CDS.1178.

Genes: g.240068.CDS.4352, g.240068.CDS.4214, g.240068.CDS.1564, g.240068.CDS.4005, g.240068.CDS.3842, g.240068.CDS.2716, g.240068.CDS.1178

Subsystem: Vitamin B6 metabolism